Biosynthesis of amino acids - Aeoliella mucimassa
KEGG pathway amuc01230
Organism: Aeoliella mucimassa (Prokaryotes > Bacteria > Planctomycetota > Aeoliella)
The steps and any description are KEGG's general ones. This genome's genes are matched to them by orthology.
Only part of this genome's gene assignments is listed here.
Class: Pathway map

This map presents a modular architecture of the biosynthesis pathways of twenty amino acids, which may be viewed as consisting of the core part and its extensions. The core part is the KEGG module for conversion of three-carbon compounds from glyceraldehyde-3P to pyruvate, together with the pathways around serine and glycine. This KEGG module is the most conserved one in the KEGG MODULE database and is found in almost all the completely sequenced genomes. The extensions are the pathways containing the reaction modules RM001, RM033, RM032, and RM002 for biosynthesis of branched-chain amino acids (left) and basic amino acids (bottom), and the pathways for biosynthesis of histidine and aromatic amino acids (top right). It is interesting to note that the so-called essential amino acids that cannot be synthesized in human and other organisms generally appear in these extensions. Furthermore, the bottom extension of basic amino acids appears to be most divergent containing multiple pathways for lysine biosynthesis and multiple gene sets for arginine biosynthesis.

Valine/isoleucine biosynthesis, pyruvate => valine / 2-oxobutanoate => isoleucine (module M00019, complete in this genome):
1. Pyruvate => (S)-2-Acetolactate. (S)-2-Acetolactate + CO2 <=> 2 Pyruvate (R00226, EC 2.2.1.6). Catalysed by acetolactate synthase I/II/III large subunit: ilvB1 (Pan181_49110); acetolactate synthase I/III small subunit: ilvH (Pan181_48810).
2. (S)-2-Acetolactate <=> 3-Hydroxy-3-methyl-2-oxobutanoic acid (R05071, EC 1.1.1.86). Catalysed by ketol-acid reductoisomerase: ilvC (Pan181_48820).
3. 3-Hydroxy-3-methyl-2-oxobutanoic acid => (R)-2,3-Dihydroxy-3-methylbutanoate. (R)-2,3-Dihydroxy-3-methylbutanoate + NADP+ <=> 3-Hydroxy-3-methyl-2-oxobutanoic acid + NADPH + H+ (R04440, EC 1.1.1.86). Catalysed by ketol-acid reductoisomerase: ilvC.
* Alternative to steps 2-3: (S)-2-Acetolactate => (R)-2,3-Dihydroxy-3-methylbutanoate. (R)-2,3-Dihydroxy-3-methylbutanoate + NADP+ <=> (S)-2-Acetolactate + NADPH + H+ (R04439, EC 1.1.1.86). Catalysed by ketol-acid reductoisomerase: ilvC.
4. (R)-2,3-Dihydroxy-3-methylbutanoate => 3-Methyl-2-oxobutanoic acid. (R)-2,3-Dihydroxy-3-methylbutanoate <=> 3-Methyl-2-oxobutanoic acid + H2O (R04441, EC 4.2.1.9). Catalysed by dihydroxy-acid dehydratase: ilvD (Pan181_11240).
5. 3-Methyl-2-oxobutanoic acid <=> L-Valine. L-Valine + 2-Oxoglutarate <=> 3-Methyl-2-oxobutanoic acid + L-Glutamate (R01214, EC 2.6.1.42). Catalysed by branched-chain amino acid aminotransferase: ilvE_1 (Pan181_18390), ilvE_2 (Pan181_39490).
6. New starting compound: 2-Oxobutanoate => (S)-2-Aceto-2-hydroxybutanoate. Pyruvate + 2-Oxobutanoate <=> (S)-2-Aceto-2-hydroxybutanoate + CO2 (R08648, EC 2.2.1.6). Catalysed by acetolactate synthase I/II/III large subunit: ilvB1; acetolactate synthase I/III small subunit: ilvH.
7. (S)-2-Aceto-2-hydroxybutanoate <=> (R)-3-Hydroxy-3-methyl-2-oxopentanoate (R05069, EC 1.1.1.86). Catalysed by ketol-acid reductoisomerase: ilvC.
8. (R)-3-Hydroxy-3-methyl-2-oxopentanoate => (R)-2,3-Dihydroxy-3-methylpentanoate. (R)-2,3-Dihydroxy-3-methylpentanoate + NADP+ <=> (R)-3-Hydroxy-3-methyl-2-oxopentanoate + NADPH + H+ (R05068, EC 1.1.1.86). Catalysed by ketol-acid reductoisomerase: ilvC.
9. (R)-2,3-Dihydroxy-3-methylpentanoate => (S)-3-Methyl-2-oxopentanoic acid. (R)-2,3-Dihydroxy-3-methylpentanoate <=> (S)-3-Methyl-2-oxopentanoic acid + H2O (R05070, EC 4.2.1.9). Catalysed by dihydroxy-acid dehydratase: ilvD.
10. (S)-3-Methyl-2-oxopentanoic acid <=> L-Isoleucine. L-Isoleucine + 2-Oxoglutarate <=> (S)-3-Methyl-2-oxopentanoic acid + L-Glutamate (R02199, EC 2.6.1.42). Catalysed by branched-chain amino acid aminotransferase: ilvE_1, ilvE_2.

Lysine biosynthesis, DAP aminotransferase pathway, aspartate => lysine (module M00527, complete in this genome):
1. L-Aspartate => 4-Phospho-L-aspartate. ATP + L-Aspartate <=> ADP + 4-Phospho-L-aspartate (R00480, EC 2.7.2.4). Catalysed by aspartate kinase: lysC (Pan181_40610).
2. 4-Phospho-L-aspartate => L-Aspartate 4-semialdehyde. L-Aspartate 4-semialdehyde + Orthophosphate + NADP+ <=> 4-Phospho-L-aspartate + NADPH + H+ (R02291, EC 1.2.1.11). Catalysed by aspartate-semialdehyde dehydrogenase: asd (Pan181_20390).
3. L-Aspartate 4-semialdehyde => (2S,4S)-4-Hydroxy-2,3,4,5-tetrahydrodipicolinate. L-Aspartate 4-semialdehyde + Pyruvate <=> (2S,4S)-4-Hydroxy-2,3,4,5-tetrahydrodipicolinate + H2O (R10147, EC 4.3.3.7). Catalysed by 4-hydroxy-tetrahydrodipicolinate synthase: dapA (Pan181_13210).
4. (2S,4S)-4-Hydroxy-2,3,4,5-tetrahydrodipicolinate => 2,3,4,5-Tetrahydrodipicolinate. 2,3,4,5-Tetrahydrodipicolinate + NAD+ + H2O <=> (2S,4S)-4-Hydroxy-2,3,4,5-tetrahydrodipicolinate + NADH + H+ (R04198, EC 1.17.1.8). Catalysed by 4-hydroxy-tetrahydrodipicolinate reductase: dapB (Pan181_25590). Alternatively: 2,3,4,5-Tetrahydrodipicolinate + NADP+ + H2O <=> (2S,4S)-4-Hydroxy-2,3,4,5-tetrahydrodipicolinate + NADPH + H+ (R04199, EC 1.17.1.8). Catalysed by 4-hydroxy-tetrahydrodipicolinate reductase: dapB.
5. 2,3,4,5-Tetrahydrodipicolinate => LL-2,6-Diaminoheptanedioate. LL-2,6-Diaminoheptanedioate + 2-Oxoglutarate <=> 2,3,4,5-Tetrahydrodipicolinate + L-Glutamate + H2O (R07613, EC 2.6.1.83). Catalysed by LL-diaminopimelate aminotransferase: dapL (Pan181_49060).
6. LL-2,6-Diaminoheptanedioate <=> meso-2,6-Diaminoheptanedioate (R02735, EC 5.1.1.7). Catalysed by diaminopimelate epimerase: dapF (Pan181_14080).
7. meso-2,6-Diaminoheptanedioate => L-Lysine. meso-2,6-Diaminoheptanedioate <=> L-Lysine + CO2 (R00451, EC 4.1.1.20). Catalysed by diaminopimelate decarboxylase: lysA (Pan181_10390).

Shikimate pathway, phosphoenolpyruvate + erythrose-4P => chorismate (module M00022, complete in this genome):
1. Phosphoenolpyruvate + D-Erythrose 4-phosphate => 2-Dehydro-3-deoxy-D-arabino-heptonate 7-phosphate. Phosphoenolpyruvate + D-Erythrose 4-phosphate + H2O <=> 2-Dehydro-3-deoxy-D-arabino-heptonate 7-phosphate + Orthophosphate (R01826, EC 2.5.1.54). Catalysed by 3-deoxy-7-phosphoheptulonate synthase: aroF_1 (Pan181_13490), aroF_3 (Pan181_40850).
2. 2-Dehydro-3-deoxy-D-arabino-heptonate 7-phosphate => 3-Dehydroquinate. 2-Dehydro-3-deoxy-D-arabino-heptonate 7-phosphate <=> 3-Dehydroquinate + Orthophosphate (R03083, EC 4.2.3.4). Catalysed by 3-dehydroquinate synthase: aroB_1 (Pan181_02130), aroB_2 (Pan181_24160).
3. 3-Dehydroquinate => 3-Dehydroshikimate. 3-Dehydroquinate <=> 3-Dehydroshikimate + H2O (R03084, EC 4.2.1.10). Catalysed by 3-dehydroquinate dehydratase / shikimate dehydrogenase: aroE_2 (Pan181_17240).
4. 3-Dehydroshikimate => Shikimate. Shikimate + NADP+ <=> 3-Dehydroshikimate + NADPH + H+ (R02413, EC 1.1.1.25). Catalysed by 3-dehydroquinate dehydratase / shikimate dehydrogenase: aroE_2.
5. Shikimate => Shikimate 3-phosphate. ATP + Shikimate <=> ADP + Shikimate 3-phosphate (R02412, EC 2.7.1.71). Catalysed by shikimate kinase: aroK (Pan181_17250).
6. Shikimate 3-phosphate => 5-O-(1-Carboxyvinyl)-3-phosphoshikimate. Phosphoenolpyruvate + Shikimate 3-phosphate <=> Orthophosphate + 5-O-(1-Carboxyvinyl)-3-phosphoshikimate (R03460, EC 2.5.1.19). Catalysed by 3-phosphoshikimate 1-carboxyvinyltransferase: aroA (Pan181_26720).
7. 5-O-(1-Carboxyvinyl)-3-phosphoshikimate => Chorismate. 5-O-(1-Carboxyvinyl)-3-phosphoshikimate <=> Chorismate + Orthophosphate (R01714, EC 4.2.3.5). Catalysed by chorismate synthase: aroC (Pan181_13750).

Histidine biosynthesis, PRPP => histidine (module M00026, complete in this genome):
1. 5-Phospho-alpha-D-ribose 1-diphosphate => 1-(5-Phospho-D-ribosyl)-ATP. 1-(5-Phospho-D-ribosyl)-ATP + Diphosphate <=> ATP + 5-Phospho-alpha-D-ribose 1-diphosphate (R01071, EC 2.4.2.17). Catalysed by ATP phosphoribosyltransferase: hisG (Pan181_36460).
2. 1-(5-Phospho-D-ribosyl)-ATP => Phosphoribosyl-AMP. 1-(5-Phospho-D-ribosyl)-ATP + H2O <=> Phosphoribosyl-AMP + Diphosphate (R04035, EC 3.6.1.31). Catalysed by phosphoribosyl-ATP pyrophosphohydrolase: hisE (Pan181_36440).
3. Phosphoribosyl-AMP => 5-(5-Phospho-D-ribosylaminoformimino)-1-(5-phosphoribosyl)-imidazole-4-carboxamide. Reaction R04037.
4. 5-(5-Phospho-D-ribosylaminoformimino)-1-(5-phosphoribosyl)-imidazole-4-carboxamide <=> N-(5'-Phospho-D-1'-ribulosylformimino)-5-amino-1-(5''-phospho-D-ribosyl)-4-imidazolecarboxamide (R04640, EC 5.3.1.16). Catalysed by phosphoribosylformimino-5-aminoimidazole carboxamide ribotide isomerase: hisA (Pan181_17370).
5. N-(5'-Phospho-D-1'-ribulosylformimino)-5-amino-1-(5''-phospho-D-ribosyl)-4-imidazolecarboxamide => D-erythro-1-(Imidazol-4-yl)glycerol 3-phosphate. N-(5'-Phospho-D-1'-ribulosylformimino)-5-amino-1-(5''-phospho-D-ribosyl)-4-imidazolecarboxamide + L-Glutamine <=> D-erythro-1-(Imidazol-4-yl)glycerol 3-phosphate + 1-(5'-Phosphoribosyl)-5-amino-4-imidazolecarboxamide + L-Glutamate (R04558, EC 4.3.2.10). Catalysed by imidazole glycerol-phosphate synthase subunit HisF: hisF (Pan181_11490); imidazole glycerol-phosphate synthase subunit HisH: hisH1 (Pan181_17340).
6. D-erythro-1-(Imidazol-4-yl)glycerol 3-phosphate => 3-(Imidazol-4-yl)-2-oxopropyl phosphate. D-erythro-1-(Imidazol-4-yl)glycerol 3-phosphate <=> 3-(Imidazol-4-yl)-2-oxopropyl phosphate + H2O (R03457, EC 4.2.1.19). Catalysed by imidazoleglycerol-phosphate dehydratase: hisB (Pan181_25450).
7. 3-(Imidazol-4-yl)-2-oxopropyl phosphate => L-Histidinol phosphate. L-Histidinol phosphate + 2-Oxoglutarate <=> 3-(Imidazol-4-yl)-2-oxopropyl phosphate + L-Glutamate (R03243, EC 2.6.1.9). Catalysed by histidinol-phosphate aminotransferase: hisC (Pan181_22050).
8. L-Histidinol phosphate => L-Histidinol. L-Histidinol phosphate + H2O <=> L-Histidinol + Orthophosphate (R03013, EC 3.1.3.15). Catalysed by histidinol-phosphatase: hisN_1 (Pan181_26330).
9. L-Histidinol => L-Histidinal. L-Histidinol + NAD+ <=> L-Histidinal + NADH + H+ (R03012, EC 1.1.1.23). Catalysed by histidinol dehydrogenase: hisD (Pan181_18000).
10. L-Histidinal => L-Histidine. L-Histidinal + H2O + NAD+ <=> L-Histidine + NADH + H+ (R01163, EC 1.1.1.23). Catalysed by histidinol dehydrogenase: hisD.

Ornithine biosynthesis, glutamate => ornithine (module M00028, complete in this genome):
1. L-Glutamate => N-Acetyl-L-glutamate. Acetyl-CoA + L-Glutamate <=> CoA + N-Acetyl-L-glutamate (R00259, EC 2.3.1.1). Catalysed by glutamate N-acetyltransferase / amino-acid N-acetyltransferase: argJ (Pan181_41340).
2. N-Acetyl-L-glutamate => N-Acetyl-L-glutamate 5-phosphate. ATP + N-Acetyl-L-glutamate <=> ADP + N-Acetyl-L-glutamate 5-phosphate (R02649, EC 2.7.2.8). Catalysed by acetylglutamate kinase: argB (Pan181_48830).
3. N-Acetyl-L-glutamate 5-phosphate => N-Acetyl-L-glutamate 5-semialdehyde. N-Acetyl-L-glutamate 5-semialdehyde + Orthophosphate + NADP+ <=> N-Acetyl-L-glutamate 5-phosphate + NADPH + H+ (R03443, EC 1.2.1.38). Catalysed by N-acetyl-gamma-glutamyl-phosphate reductase: argC (Pan181_41350).
4. N-Acetyl-L-glutamate 5-semialdehyde => N-Acetylornithine. N-Acetylornithine + 2-Oxoglutarate <=> N-Acetyl-L-glutamate 5-semialdehyde + L-Glutamate (R02283, EC 2.6.1.11). Catalysed by acetylornithine/N-succinyldiaminopimelate aminotransferase: argD (Pan181_48840).
5. N-Acetylornithine => L-Ornithine. N-Acetylornithine + L-Glutamate <=> L-Ornithine + N-Acetyl-L-glutamate (R02282, EC 2.3.1.35). Catalysed by glutamate N-acetyltransferase / amino-acid N-acetyltransferase: argJ.

Glycolysis, core module involving three-carbon compounds (module M00002, complete in this genome):
1. Glycerone phosphate <=> D-Glyceraldehyde 3-phosphate. Reaction R01015.
2. D-Glyceraldehyde 3-phosphate <=> 3-Phospho-D-glyceroyl phosphate. D-Glyceraldehyde 3-phosphate + Orthophosphate + NAD+ <=> 3-Phospho-D-glyceroyl phosphate + NADH + H+ (R01061, EC 1.2.1.12). Catalysed by glyceraldehyde 3-phosphate dehydrogenase (phosphorylating): gapA (Pan181_52950).
3. 3-Phospho-D-glyceroyl phosphate <=> 3-Phospho-D-glycerate. ATP + 3-Phospho-D-glycerate <=> ADP + 3-Phospho-D-glyceroyl phosphate (R01512, EC 2.7.2.3). Catalysed by phosphoglycerate kinase: pgk_tpi (Pan181_01920).
4. 3-Phospho-D-glycerate <=> 2-Phospho-D-glycerate. 2-Phospho-D-glycerate <=> 3-Phospho-D-glycerate (R01518, EC 5.4.2.12). Catalysed by 2,3-bisphosphoglycerate-independent phosphoglycerate mutase: Pan181_12000.
5. 2-Phospho-D-glycerate <=> Phosphoenolpyruvate. 2-Phospho-D-glycerate <=> Phosphoenolpyruvate + H2O (R00658, EC 4.2.1.11). Catalysed by enolase 1/2/3: eno (Pan181_17410).
6. Phosphoenolpyruvate => Pyruvate. ATP + Pyruvate <=> ADP + Phosphoenolpyruvate (R00200, EC 2.7.1.40). Catalysed by pyruvate kinase: pyk_1 (Pan181_13960), pyk_2 (Pan181_14630).

Pentose phosphate pathway, non-oxidative phase, fructose-6P => ribose-5P (module M00007, complete in this genome):
1. D-Fructose 6-phosphate + D-Glyceraldehyde 3-phosphate <=> D-Erythrose 4-phosphate + D-Xylulose 5-phosphate (R01067, EC 2.2.1.1). Catalysed by transketolase: dxs_2 (Pan181_15300), tktA (Pan181_15310), tkt (Pan181_26870).
2. D-Erythrose 4-phosphate + D-Fructose 6-phosphate <=> Sedoheptulose 7-phosphate + D-Glyceraldehyde 3-phosphate. Sedoheptulose 7-phosphate + D-Glyceraldehyde 3-phosphate <=> D-Erythrose 4-phosphate + D-Fructose 6-phosphate (R08575, EC 2.2.1.2). Catalysed by transaldolase: tal_2 (Pan181_38400).
3. Sedoheptulose 7-phosphate + D-Glyceraldehyde 3-phosphate <=> D-Ribose 5-phosphate + D-Xylulose 5-phosphate (R01641, EC 2.2.1.1). Catalysed by transketolase: dxs_2, tktA, tkt.
4. D-Xylulose 5-phosphate <=> D-Ribulose 5-phosphate. D-Ribulose 5-phosphate <=> D-Xylulose 5-phosphate (R01529, EC 5.1.3.1). Catalysed by ribulose-phosphate 3-epimerase: rpe (Pan181_02470).
5. D-Ribulose 5-phosphate <=> D-Ribose 5-phosphate. D-Ribose 5-phosphate <=> D-Ribulose 5-phosphate (R01056, EC 5.3.1.6). Catalysed by ribose 5-phosphate isomerase B: rpiB (Pan181_39330).

Citrate cycle, first carbon oxidation, oxaloacetate => 2-oxoglutarate (module M00010, complete in this genome):
1. Oxaloacetate + Acetyl-CoA => Citrate. Citrate + CoA <=> Acetyl-CoA + H2O + Oxaloacetate (R00351, EC 2.3.3.1). Catalysed by citrate synthase: gltA2 (Pan181_20160).
2. Citrate => Isocitrate. Citrate <=> cis-Aconitate + H2O (R01325, EC 4.2.1.3). Catalysed by aconitate hydratase A / 2-methylisocitrate dehydratase: acn (Pan181_25080). Then: Isocitrate <=> cis-Aconitate + H2O (R01900, EC 4.2.1.3). Catalysed by aconitate hydratase A / 2-methylisocitrate dehydratase: acn. Alternatively: Citrate <=> Isocitrate (R01324, EC 4.2.1.3). Catalysed by aconitate hydratase A / 2-methylisocitrate dehydratase: acn.
3. Isocitrate => 2-Oxoglutarate. Isocitrate + NADP+ <=> Oxalosuccinate + NADPH + H+ (R01899, EC 1.1.1.42). Catalysed by isocitrate dehydrogenase: icd_2 (Pan181_35570). Then: Oxalosuccinate <=> 2-Oxoglutarate + CO2 (R00268, EC 1.1.1.42). Catalysed by isocitrate dehydrogenase: icd_2. Alternatively: Isocitrate + NADP+ <=> 2-Oxoglutarate + CO2 + NADPH + H+ (R00267, EC 1.1.1.42). Catalysed by isocitrate dehydrogenase: icd_2. Alternatively: Isocitrate + NAD+ <=> 2-Oxoglutarate + CO2 + NADH + H+ (R00709, EC 1.1.1.41). Catalysed by isocitrate dehydrogenase (NAD+): icd_1 (Pan181_24490).

Proline biosynthesis, glutamate => proline (module M00015, complete in this genome):
1. L-Glutamate => L-Glutamyl 5-phosphate. ATP + L-Glutamate <=> ADP + L-Glutamyl 5-phosphate (R00239, EC 2.7.2.11). Catalysed by glutamate 5-kinase: proB (Pan181_09140).
2. L-Glutamyl 5-phosphate => L-Glutamate 5-semialdehyde. L-Glutamate 5-semialdehyde + Orthophosphate + NADP+ <=> L-Glutamyl 5-phosphate + NADPH + H+ (R03313, EC 1.2.1.41). Catalysed by glutamate-5-semialdehyde dehydrogenase: proA (Pan181_50030).
3. L-Glutamate 5-semialdehyde => (S)-1-Pyrroline-5-carboxylate. L-Glutamate 5-semialdehyde <=> (S)-1-Pyrroline-5-carboxylate + H2O (R03314). Non-enzymatic.
4. (S)-1-Pyrroline-5-carboxylate => L-Proline. L-Proline + NADP+ <=> (S)-1-Pyrroline-5-carboxylate + NADPH + H+ (R01251, EC 1.5.1.2). Catalysed by pyrroline-5-carboxylate reductase: proC (Pan181_16090).

Cysteine biosynthesis, serine => cysteine (module M00021, complete in this genome):
1. L-Serine => O-Acetyl-L-serine. L-Serine + Acetyl-CoA <=> O-Acetyl-L-serine + CoA (R00586, EC 2.3.1.30). Catalysed by serine O-acetyltransferase: cysE_1 (Pan181_12400), cysE_2 (Pan181_22030), cysE_3 (Pan181_31110).
2. O-Acetyl-L-serine + Hydrogen sulfide => L-Cysteine. O-Acetyl-L-serine + Hydrogen sulfide <=> L-Cysteine + Acetate (R00897, EC 2.5.1.47). Catalysed by cysteine synthase: cysK1 (Pan181_33540).

Tryptophan biosynthesis, chorismate => tryptophan (module M00023, partly present):
1. Chorismate => Anthranilate. Chorismate + Ammonia <=> Anthranilate + Pyruvate + H2O (R00985, EC 4.1.3.27). Catalysed by anthranilate synthase component I: trpE (Pan181_22080). Alternatively: Chorismate + L-Glutamine <=> Anthranilate + Pyruvate + L-Glutamate (R00986, EC 4.1.3.27). Catalysed by anthranilate synthase component I: trpE.
2. Anthranilate => N-(5-Phospho-D-ribosyl)anthranilate. N-(5-Phospho-D-ribosyl)anthranilate + Diphosphate <=> Anthranilate + 5-Phospho-alpha-D-ribose 1-diphosphate (R01073, EC 2.4.2.18). Catalysed by anthranilate phosphoribosyltransferase: trpD (Pan181_21540).
3. N-(5-Phospho-D-ribosyl)anthranilate <=> 1-(2-Carboxyphenylamino)-1-deoxy-D-ribulose 5-phosphate (R03509, EC 5.3.1.24). Catalysed by phosphoribosylanthranilate isomerase: trpF_1 (Pan181_09490), trpF_2 (Pan181_45400).
4. 1-(2-Carboxyphenylamino)-1-deoxy-D-ribulose 5-phosphate => Indoleglycerol phosphate. 1-(2-Carboxyphenylamino)-1-deoxy-D-ribulose 5-phosphate <=> Indoleglycerol phosphate + CO2 + H2O (R03508, EC 4.1.1.48). Catalysed by indole-3-glycerol phosphate synthase: trpC (Pan181_47230).
5. Indoleglycerol phosphate => L-Tryptophan. L-Serine + Indoleglycerol phosphate <=> L-Tryptophan + D-Glyceraldehyde 3-phosphate + H2O (R02722, EC 4.2.1.20). Catalysed by tryptophan synthase alpha chain: trpA (Pan181_05200); tryptophan synthase beta chain: trpB (Pan181_05240).

Methionine biosynthesis, aspartate => homoserine => methionine (module M00017, partly present):
1. L-Aspartate => 4-Phospho-L-aspartate. Reaction R00480 (lysC), as in step 1 of module M00527.
2. 4-Phospho-L-aspartate => L-Aspartate 4-semialdehyde. Reaction R02291 (asd), as in step 2 of module M00527.
3. L-Aspartate 4-semialdehyde => L-Homoserine. L-Homoserine + NAD+ <=> L-Aspartate 4-semialdehyde + NADH + H+ (R01773, EC 1.1.1.3). Catalysed by homoserine dehydrogenase: hom (Pan181_40510). Alternatively: L-Homoserine + NADP+ <=> L-Aspartate 4-semialdehyde + NADPH + H+ (R01775, EC 1.1.1.3). Catalysed by homoserine dehydrogenase: hom.
4. L-Homoserine => O-Succinyl-L-homoserine. Reaction R01777.
5. O-Succinyl-L-homoserine => L-Cystathionine. O-Succinyl-L-homoserine + L-Cysteine <=> L-Cystathionine + Succinate (R03260, EC 2.5.1.48). Catalysed by cystathionine gamma-synthase: metC_2 (Pan181_41790).
6. From the product of step 3: L-Homoserine => O-Phospho-L-homoserine. Reaction R01771.
7. O-Phospho-L-homoserine => L-Cystathionine. Reaction R13363.
8. L-Cystathionine => L-Homocysteine. Reaction R01286.
9. L-Homocysteine => L-Methionine. 5-Methyltetrahydrofolate + L-Homocysteine <=> Tetrahydrofolate + L-Methionine (R00946, EC 2.1.1.13). Catalysed by 5-methyltetrahydrofolate--homocysteine methyltransferase: metH (Pan181_16250).

Phenylalanine biosynthesis, chorismate => phenylpyruvate => phenylalanine (module M00024, partly present):
1. Chorismate <=> Prephenate (R01715, EC 5.4.99.5). Catalysed by chorismate mutase: aroH (Pan181_42540); chorismate mutase / prephenate dehydratase: pheA (Pan181_40860).
2. Prephenate => Phenylpyruvate. Prephenate <=> Phenylpyruvate + H2O + CO2 (R01373, EC 4.2.1.51). Catalysed by chorismate mutase / prephenate dehydratase: pheA.
3. Phenylpyruvate => L-Phenylalanine. L-Phenylalanine + 2-Oxoglutarate <=> Phenylpyruvate + L-Glutamate (R00694, EC 2.6.1.1, 2.6.1.9). Catalysed by aspartate aminotransferase: aspC_1 (Pan181_05110); histidinol-phosphate aminotransferase: hisC.

Isoleucine biosynthesis, pyruvate => 2-oxobutanoate (module M00535, partly present):
1. Pyruvate => (R)-2-Methylmalate. Reaction R07399.
2. (R)-2-Methylmalate => 2-Methylmaleate. (R)-2-Methylmalate <=> 2-Methylmaleate + H2O (R03896, EC 4.2.1.35). Catalysed by 3-isopropylmalate/(R)-2-methylmalate dehydratase large subunit: leuC (Pan181_20060); 3-isopropylmalate/(R)-2-methylmalate dehydratase small subunit: leuD1 (Pan181_20070).
3. 2-Methylmaleate => D-erythro-3-Methylmalate. 2-Methylmaleate + H2O <=> D-erythro-3-Methylmalate (R03898, EC 4.2.1.35). Catalysed by 3-isopropylmalate/(R)-2-methylmalate dehydratase large subunit: leuC; 3-isopropylmalate/(R)-2-methylmalate dehydratase small subunit: leuD1.
4. D-erythro-3-Methylmalate => 2-Oxobutanoate. 2-Oxobutanoate + CO2 + NADH + H+ <=> D-erythro-3-Methylmalate + NAD+ (R00994, EC 1.1.1.85). Catalysed by 3-isopropylmalate dehydrogenase: leuB (Pan181_18290).

Serine biosynthesis, glycerate-3P => serine (module M00020, partly present):
1. 3-Phospho-D-glycerate <=> 3-Phosphonooxypyruvate. 3-Phospho-D-glycerate + NAD+ <=> 3-Phosphonooxypyruvate + NADH + H+ (R01513, EC 1.1.1.95). Catalysed by D-3-phosphoglycerate dehydrogenase / 2-oxoglutarate reductase: serA (Pan181_25190), hprA (Pan181_53130).
2. 3-Phosphonooxypyruvate <=> O-Phospho-L-serine. O-Phospho-L-serine + 2-Oxoglutarate <=> 3-Phosphonooxypyruvate + L-Glutamate (R04173, EC 2.6.1.52). Catalysed by phosphoserine aminotransferase: serC (Pan181_25180).
3. O-Phospho-L-serine => L-Serine. Reaction R00582.

Formaldehyde assimilation, ribulose monophosphate pathway (module M00345, partly present):
1. D-Ribulose 5-phosphate + Formaldehyde <=> D-arabino-Hex-3-ulose 6-phosphate. Reaction R05338.
2. D-arabino-Hex-3-ulose 6-phosphate <=> D-Fructose 6-phosphate. Reaction R05339.
3. D-Fructose 6-phosphate <=> D-Fructose 1,6-bisphosphate. ATP + D-Fructose 6-phosphate <=> ADP + D-Fructose 1,6-bisphosphate (R00756, EC 2.7.1.11). Catalysed by 6-phosphofructokinase 1: pfkA_3 (Pan181_53110); ATP-dependent phosphofructokinase / diphosphate-dependent phosphofructokinase: pfkA_1 (Pan181_25470), pfkA_2 (Pan181_40720), pfkA1 (Pan181_43710).
4. D-Fructose 1,6-bisphosphate <=> D-Glyceraldehyde 3-phosphate. D-Fructose 1,6-bisphosphate <=> Glycerone phosphate + D-Glyceraldehyde 3-phosphate (R01068, EC 4.1.2.13). Catalysed by fructose-bisphosphate aldolase, class II: fda (Pan181_44540).

Arginine biosynthesis, ornithine => arginine (module M00844, partly present):
1. Carbamoyl phosphate + L-Ornithine => L-Citrulline. Carbamoyl phosphate + L-Ornithine <=> Orthophosphate + L-Citrulline (R01398, EC 2.1.3.3). Catalysed by ornithine carbamoyltransferase: argF (Pan181_48850).
2. L-Citrulline + L-Aspartate => N-(L-Arginino)succinate. ATP + L-Citrulline + L-Aspartate <=> AMP + Diphosphate + N-(L-Arginino)succinate (R01954, EC 6.3.4.5). Catalysed by argininosuccinate synthase: argG (Pan181_12100).
3. N-(L-Arginino)succinate => L-Arginine + Fumarate. Reaction R01086.

Further reactions:
* N-Succinyl-2-L-amino-6-oxoheptanedioate => N-Succinyl-LL-2,6-diaminoheptanedioate. N-Succinyl-LL-2,6-diaminoheptanedioate + 2-Oxoglutarate <=> N-Succinyl-2-L-amino-6-oxoheptanedioate + L-Glutamate (R04475, EC 2.6.1.17). Catalysed by acetylornithine/N-succinyldiaminopimelate aminotransferase: argD.
* L-Methionine => S-Adenosyl-L-methionine. Orthophosphate + Diphosphate + S-Adenosyl-L-methionine <=> ATP + L-Methionine + H2O (R00177, EC 2.5.1.6). Catalysed by S-adenosylmethionine synthetase: metK (Pan181_08700).
* L-Cystathionine => L-Cysteine. L-Cystathionine + H2O <=> L-Cysteine + Ammonia + 2-Oxobutanoate (R01001, EC 4.4.1.1). Catalysed by cystathionine gamma-lyase: metC_1 (Pan181_32920).
* O-Phospho-L-homoserine => L-Threonine. O-Phospho-L-homoserine + H2O <=> L-Threonine + Orthophosphate (R01466, EC 4.2.3.1). Catalysed by threonine synthase: thrC (Pan181_25580).
* 3-(4-Hydroxyphenyl)pyruvate => L-Tyrosine. L-Tyrosine + 2-Oxoglutarate <=> 3-(4-Hydroxyphenyl)pyruvate + L-Glutamate (R00734, EC 2.6.1.1, 2.6.1.9). Catalysed by aspartate aminotransferase: aspC_1; histidinol-phosphate aminotransferase: hisC.
* L-Arogenate => L-Phenylalanine. L-Arogenate <=> L-Phenylalanine + H2O + CO2 (R00691, EC 4.2.1.51). Catalysed by chorismate mutase / prephenate dehydratase: pheA.
* D-Ribose 5-phosphate => 5-Phospho-alpha-D-ribose 1-diphosphate. ATP + D-Ribose 5-phosphate <=> AMP + 5-Phospho-alpha-D-ribose 1-diphosphate (R01049, EC 2.7.6.1). Catalysed by ribose-phosphate pyrophosphokinase: prs (Pan181_39920).
* Pyruvate => Oxaloacetate. ATP + Pyruvate + HCO3- <=> ADP + Orthophosphate + Oxaloacetate (R00344, EC 6.4.1.1). Catalysed by pyruvate carboxylase subunit B: cfiA (Pan181_09850).
* 3-Methyl-2-oxobutanoic acid => alpha-Isopropylmalate. alpha-Isopropylmalate + CoA <=> Acetyl-CoA + 3-Methyl-2-oxobutanoic acid + H2O (R01213, EC 2.3.3.13). Catalysed by 2-isopropylmalate synthase: leuA_1 (Pan181_14490), leuA_2 (Pan181_41310).
* alpha-Isopropylmalate => (2R,3S)-3-Isopropylmalate. (2R,3S)-3-Isopropylmalate <=> alpha-Isopropylmalate (R10170, EC 4.2.1.33). Catalysed by 3-isopropylmalate/(R)-2-methylmalate dehydratase large subunit: leuC; 3-isopropylmalate/(R)-2-methylmalate dehydratase small subunit: leuD1.
* (2R,3S)-3-Isopropylmalate => 4-Methyl-2-oxopentanoate. (2R,3S)-3-Isopropylmalate + NAD+ <=> 4-Methyl-2-oxopentanoate + CO2 + NADH + H+ (R10052, EC 1.1.1.85). Catalysed by 3-isopropylmalate dehydrogenase: leuB.
* L-Aspartate <=> Oxaloacetate. L-Aspartate + 2-Oxoglutarate <=> Oxaloacetate + L-Glutamate (R00355, EC 2.6.1.1). Catalysed by aspartate aminotransferase: aspC_1.
* L-Glutamate => L-Glutamine. ATP + L-Glutamate + Ammonia <=> ADP + Orthophosphate + L-Glutamine (R00253, EC 6.3.1.2). Catalysed by glutamine synthetase: glnA_1 (Pan181_00590), glnA_2 (Pan181_50340).
* L-Glutamine => L-Glutamate. 2 L-Glutamate + NADP+ <=> L-Glutamine + 2-Oxoglutarate + NADPH + H+ (R00114, EC 1.4.1.13). Catalysed by glutamate synthase (NADPH) large chain: gltB_2 (Pan181_41030); glutamate synthase (NADPH) small chain: gltD (Pan181_30270), gltB_1 (Pan181_41020).
* L-Threonine <=> Glycine. L-Threonine <=> Glycine + Acetaldehyde (R00751, EC 4.1.2.48). Catalysed by threonine aldolase: ltaA (Pan181_17990).
* Glycine <=> L-Serine. 5,10-Methylenetetrahydrofolate + Glycine + H2O <=> Tetrahydrofolate + L-Serine (R00945, EC 2.1.2.1). Catalysed by glycine hydroxymethyltransferase: glyA (Pan181_10470).
* L-Serine => Pyruvate. L-Serine <=> Pyruvate + Ammonia (R00220, EC 4.3.1.17). Catalysed by L-serine dehydratase: sdaB (Pan181_52310).
* (S)-1-Pyrroline-5-carboxylate => L-Proline. L-Proline + NAD+ <=> (S)-1-Pyrroline-5-carboxylate + NADH + H+ (R01248, EC 1.5.1.2). Catalysed by pyrroline-5-carboxylate reductase: proC.
* O-Phospho-L-serine => L-Cysteine. O-Phospho-L-serine + Hydrogen sulfide <=> L-Cysteine + Orthophosphate (R07274, EC 2.5.1.47). Catalysed by cysteine synthase: cysK1.
* L-Histidinol => L-Histidine. L-Histidinol + 2 NAD+ + H2O <=> L-Histidine + 2 NADH + 2 H+ (R01158, EC 1.1.1.23). Catalysed by histidinol dehydrogenase: hisD.
* L-Leucine <=> 4-Methyl-2-oxopentanoate. L-Leucine + 2-Oxoglutarate <=> 4-Methyl-2-oxopentanoate + L-Glutamate (R01090, EC 2.6.1.42). Catalysed by branched-chain amino acid aminotransferase: ilvE_1, ilvE_2.

Modules complete in this genome:
* Lysine biosynthesis, DAP aminotransferase pathway, aspartate => lysine (M00527)
* Valine/isoleucine biosynthesis, pyruvate => valine / 2-oxobutanoate => isoleucine (M00019)
* Cysteine biosynthesis, serine => cysteine (M00021)
* Shikimate pathway, phosphoenolpyruvate + erythrose-4P => chorismate (M00022)
* Histidine biosynthesis, PRPP => histidine (M00026)
* Ornithine biosynthesis, glutamate => ornithine (M00028)
* Citrate cycle, first carbon oxidation, oxaloacetate => 2-oxoglutarate (M00010)
* Glycolysis, core module involving three-carbon compounds (M00002)
* PRPP biosynthesis, ribose-5P => PRPP (M00005)
* Pentose phosphate pathway, non-oxidative phase, fructose-6P => ribose-5P (M00007)
* Proline biosynthesis, glutamate => proline (M00015)
* Leucine biosynthesis, 2-oxoisovalerate => 2-oxoisocaproate (M00432)
